Pathway: Metabolic pathways - Enterococcus avium (part 4 of 6)
KEGG pathway eav01100
Organism: Enterococcus avium (Prokaryotes > Bacteria > Bacilli > Enterococcus)
Genes are placed on KEGG's reference pathway by orthology. The organism may not use every step.

## Further reactions
  4-(Cytidine 5'-diphospho)-2-C-methyl-D-erythritol <=> 2-Phospho-4-(cytidine 5'-diphospho)-2-C-methyl-D-erythritol. 4-(Cytidine 5'-diphospho)-2-C-methyl-D-erythritol + ATP <=> 2-Phospho-4-(cytidine 5'-diphospho)-2-C-methyl-D-erythritol + ADP (R05634, EC 2.7.1.148). Catalysed by 4-diphosphocytidyl-2-C-methyl-D-erythritol kinase: EH197_07635.
  Anthraniloyl-CoA <=> 2-Methylquinolin-4-ol. Anthraniloyl-CoA + 2 Malonyl-CoA <=> 2-Methylquinolin-4-ol + 3 CO2 + 3 CoA (R12049, EC 2.3.1.-). Catalysed by acyl carrier protein: acpP (EH197_08045), EH197_18630.
  Indoleglycerol phosphate <=> Indole. Indoleglycerol phosphate <=> Indole + D-Glyceraldehyde 3-phosphate (R02340, EC 4.2.1.20). Catalysed by tryptophan synthase alpha chain: EH197_01845, EH197_06690; tryptophan synthase beta chain: trpB.
  5,10-Methylenetetrahydrofolate <=> 5-Methyltetrahydrofolate. 5-Methyltetrahydrofolate + NAD+ <=> 5,10-Methylenetetrahydrofolate + NADH + H+ (R07168, EC 1.5.1.54). Catalysed by methylenetetrahydrofolate reductase (NADH): metF (EH197_02045).
  2-Oxo-3-hydroxy-4-phosphobutanoate <=> O-Phospho-4-hydroxy-L-threonine. O-Phospho-4-hydroxy-L-threonine + 2-Oxoglutarate <=> 2-Oxo-3-hydroxy-4-phosphobutanoate + L-Glutamate (R05085, EC 2.6.1.52). Catalysed by phosphoserine aminotransferase: serC.
  IMP <=> Inosine. IMP + H2O <=> Inosine + Orthophosphate (R01126, EC 3.1.3.5). Catalysed by 5'-nucleotidase: EH197_09510.
  AMP <=> Adenosine. AMP + H2O <=> Adenosine + Orthophosphate (R00183, EC 3.1.3.5). Catalysed by 5'-nucleotidase: EH197_09510.
  Inosine <=> Hypoxanthine. Inosine + Orthophosphate <=> Hypoxanthine + alpha-D-Ribose 1-phosphate (R01863, EC 2.4.2.1). Catalysed by purine-nucleoside phosphorylase: EH197_22825; purine-nucleoside phosphorylase: deoD; purine/pyrimidine-nucleoside phosphorylase: EH197_05835.
  Thiamin monophosphate <=> Thiamine. Thiamin monophosphate + H2O <=> Thiamine + Orthophosphate (R02135, EC 3.1.3.100). Catalysed by ribosome biogenesis GTPase / thiamine phosphate phosphatase: rsgA (EH197_17395), rsgA (EH197_22360).
  Thiamine <=> Thiamin diphosphate. ATP + Thiamine <=> AMP + Thiamin diphosphate (R00619, EC 2.7.6.2). Catalysed by thiamine pyrophosphokinase: EH197_22350.
  L-Threonine <=> 2-Oxobutanoate. L-Threonine <=> 2-Oxobutanoate + Ammonia (R00996, EC 4.3.1.19). Catalysed by threonine dehydratase: tdcB (EH197_15960), ilvA (EH197_16340).
  Ammonia <=> L-Glutamine. ATP + L-Glutamate + Ammonia <=> ADP + Orthophosphate + L-Glutamine (R00253, EC 6.3.1.2). Catalysed by glutamine synthetase: glnA (EH197_12940).
  L-Arginine <=> L-Ornithine + Urea. L-Arginine + H2O <=> L-Ornithine + Urea (R00551, EC 3.5.3.1). Catalysed by arginase: EH197_13875.
  D-Mannonate <=> 2-Dehydro-3-deoxy-D-gluconate. D-Mannonate <=> 2-Dehydro-3-deoxy-D-gluconate + H2O (R05606, EC 4.2.1.8). Catalysed by mannonate dehydratase: uxuA (EH197_12815), EH197_13460.
  L-Tyrosine <=> 3-(4-Hydroxyphenyl)pyruvate. L-Tyrosine + 2-Oxoglutarate <=> 3-(4-Hydroxyphenyl)pyruvate + L-Glutamate (R00734, EC 2.6.1.9). Catalysed by histidinol-phosphate aminotransferase: EH197_10940.
  O-Phospho-L-homoserine <=> L-Threonine. O-Phospho-L-homoserine + H2O <=> L-Threonine + Orthophosphate (R01466, EC 4.2.3.1). Catalysed by threonine synthase: EH197_10855.
  Reduced FMN <=> FMN. Reduced FMN + NAD+ <=> FMN + NADH + H+ (R05705, EC 1.5.1.39). Catalysed by FMN reductase [NAD(P)H]: EH197_15855.
  Ascorbate <=> L-Ascorbate 6-phosphate. Protein N(pi)-phospho-L-histidine + Ascorbate <=> Protein histidine + L-Ascorbate 6-phosphate (R07671, EC 2.7.1.194). Catalysed by ascorbate PTS system EIIA or EIIAB component: EH197_02345, EH197_03245, EH197_17520; ascorbate PTS system EIIB component: EH197_02340, EH197_02680, EH197_03240, EH197_05535, EH197_05560, EH197_06680; ascorbate PTS system EIIC component: EH197_02335, EH197_02675, EH197_03235, EH197_05540, EH197_05565, EH197_06685.
  L-Ribulose 5-phosphate <=> D-Xylulose 5-phosphate (R05850, EC 5.1.3.4). Catalysed by L-ribulose-5-phosphate 4-epimerase: EH197_00760, EH197_00925, EH197_06415, EH197_08255.
  L-Serine <=> Pyruvate. L-Serine <=> Pyruvate + Ammonia (R00220, EC 4.3.1.17, 4.3.1.19). Catalysed by L-serine dehydratase: sdaAA (EH197_12035), sdaAB (EH197_12040); threonine dehydratase: tdcB, ilvA.
  Decaprenol phosphate + UDP-N-acetyl-D-glucosamine <=> GlcNAc-pyrophosphoryldecaprenol. UDP-N-acetyl-D-glucosamine + Decaprenol phosphate <=> UMP + GlcNAc-pyrophosphoryldecaprenol (R12075, EC 2.7.8.35). Catalysed by UDP-GlcNAc:undecaprenyl-phosphate/decaprenyl-phosphate GlcNAc-1-phosphate transferase: EH197_18970.
  S-Adenosyl-L-methionine <=> S-Adenosyl-L-homocysteine. S-Adenosyl-L-methionine + DNA cytosine <=> S-Adenosyl-L-homocysteine + 5-Methylcytosine in DNA (R04858, EC 2.1.1.37). Catalysed by DNA (cytosine-5)-methyltransferase 1: dcm (EH197_18030), dcm (EH197_23675).
  1D-myo-Inositol 3-phosphate <=> myo-Inositol. 1D-myo-Inositol 3-phosphate + H2O <=> myo-Inositol + Orthophosphate (R01187, EC 3.1.3.25). Catalysed by myo-inositol-1(or 4)-monophosphatase: EH197_15800.
  Dihydrolipoylprotein <=> Lipoylprotein. Dihydrolipoylprotein + NAD+ <=> Lipoylprotein + NADH + H+ (R03815, EC 1.8.1.4). Catalysed by dihydrolipoyl dehydrogenase: lpdA.
  1-Acyl-sn-glycerol 3-phosphate <=> Phosphatidate. Phosphatidate + CoA <=> 1-Acyl-sn-glycerol 3-phosphate + Acyl-CoA (R02241, EC 2.3.1.51). Catalysed by 1-acyl-sn-glycerol-3-phosphate acyltransferase: EH197_11845.
  (S)-1-Pyrroline-5-carboxylate <=> L-Proline. L-Proline + NAD+ <=> (S)-1-Pyrroline-5-carboxylate + NADH + H+ (R01248, EC 1.5.1.2). Catalysed by pyrroline-5-carboxylate reductase: proC.
  Prephenate <=> Phenylpyruvate. Prephenate <=> Phenylpyruvate + H2O + CO2 (R01373, EC 4.2.1.51). Catalysed by prephenate dehydratase: pheA (EH197_15475).
  Phenylpyruvate <=> L-Phenylalanine. L-Phenylalanine + 2-Oxoglutarate <=> Phenylpyruvate + L-Glutamate (R00694, EC 2.6.1.9). Catalysed by histidinol-phosphate aminotransferase: EH197_10940.
  Prephenate <=> 3-(4-Hydroxyphenyl)pyruvate. Prephenate + NAD+ <=> 3-(4-Hydroxyphenyl)pyruvate + CO2 + NADH + H+ (R01728, EC 1.3.1.12). Catalysed by prephenate dehydrogenase: EH197_15460.
  alpha-D-Glucose 6-phosphate <=> D-Glucose 1-phosphate. D-Glucose 1-phosphate <=> alpha-D-Glucose 6-phosphate (R00959, EC 5.4.2.2). Catalysed by phosphoglucomutase: EH197_10840.
  Benzyl alcohol <=> Benzaldehyde. Benzyl alcohol + NAD+ <=> Benzaldehyde + NADH + H+ (R01763, EC 1.1.1.90). Catalysed by aryl-alcohol dehydrogenase: EH197_01780.
  Phosphatidate <=> CDP-diacylglycerol. CTP + Phosphatidate <=> Diphosphate + CDP-diacylglycerol (R01799, EC 2.7.7.41). Catalysed by phosphatidate cytidylyltransferase: EH197_18305.
  L-Ornithine <=> D-Ornithine (R00672, EC 5.1.1.10, 5.1.1.12). Catalysed by ornithine racemase: EH197_05040; amino-acid racemase: EH197_09350.
  Dihydrolipoylprotein <=> Enzyme N6-(dihydrolipoyl)lysine. Dihydrolipoylprotein + Lipoyl-carrier protein E2 <=> Glycine cleavage system H + Enzyme N6-(dihydrolipoyl)lysine (R12432, EC 2.3.1.204). Catalysed by lipoyl-[GcvH]:protein N-lipoyltransferase: EH197_13165.
  L-Arogenate <=> L-Phenylalanine. L-Arogenate <=> L-Phenylalanine + H2O + CO2 (R00691, EC 4.2.1.51). Catalysed by prephenate dehydratase: pheA.
  UDP-N-acetyl-alpha-D-glucosamine <=> UDP-N-acetyl-D-mannosamine (R00420, EC 5.1.3.14). Catalysed by UDP-N-acetylglucosamine 2-epimerase (non-hydrolysing): EH197_03520, EH197_12465, EH197_23180.
  D-Ribose 5-phosphate <=> 5-Phospho-alpha-D-ribose 1-diphosphate. ATP + D-Ribose 5-phosphate <=> AMP + 5-Phospho-alpha-D-ribose 1-diphosphate (R01049, EC 2.7.6.1). Catalysed by ribose-phosphate pyrophosphokinase: EH197_07665, EH197_11365.
  2-Oxoadipate <=> Glutaryl-CoA. 2-Oxoadipate + CoA + NAD+ <=> Glutaryl-CoA + CO2 + NADH + H+ (R01933, EC 1.2.1.-). Catalysed by dihydrolipoyl dehydrogenase: lpdA.
  Malonyl-[acyl-carrier protein] + Hexadecanoyl-[acp] <=> 3-Oxostearoyl-[acp]. Hexadecanoyl-[acp] + Malonyl-[acyl-carrier protein] <=> 3-Oxostearoyl-[acp] + Acyl-carrier protein + CO2 (R07762, EC 2.3.1.179). Catalysed by 3-oxoacyl-[acyl-carrier-protein] synthase II: fabF.
  3-Oxostearoyl-[acp] <=> (3R)-3-Hydroxyoctadecanoyl-[acyl-carrier protein]. 3-Oxostearoyl-[acp] + NADPH + H+ <=> (3R)-3-Hydroxyoctadecanoyl-[acyl-carrier protein] + NADP+ (R07763, EC 1.1.1.100). Catalysed by 3-oxoacyl-[acyl-carrier protein] reductase: EH197_00955, EH197_01350, EH197_10785, fabG.
  (3R)-3-Hydroxyoctadecanoyl-[acyl-carrier protein] <=> (2E)-Octadecenoyl-[acp]. (3R)-3-Hydroxyoctadecanoyl-[acyl-carrier protein] <=> (2E)-Octadecenoyl-[acp] + H2O (R07764, EC 2.3.1.-, 4.2.1.-). Catalysed by 3-hydroxyacyl-[acyl-carrier-protein] dehydratase: EH197_15020, fabZ.
  (2E)-Octadecenoyl-[acp] <=> Octadecanoyl-[acyl-carrier protein]. (2E)-Octadecenoyl-[acp] + NADH + H+ <=> Octadecanoyl-[acyl-carrier protein] + NAD+ (R07765, EC 1.3.1.9). Catalysed by enoyl-[acyl-carrier protein] reductase I: fabI.
  Octanoic acid <=> [Lipoyl-carrier protein E2]-N6-octanoyl-L-lysine. ATP + Octanoic acid + Lipoyl-carrier protein E2 <=> [Lipoyl-carrier protein E2]-N6-octanoyl-L-lysine + AMP + Diphosphate (R12429, EC 6.3.1.20). Catalysed by lipoate---protein ligase: EH197_20220.
  CoA <=> Acyl-carrier protein. CoA + Apo-[acyl-carrier protein] <=> Adenosine 3',5'-bisphosphate + Acyl-carrier protein (R01625, EC 2.7.8.7). Catalysed by holo-[acyl-carrier protein] synthase: EH197_08130.
  Propanoyl-CoA <=> Propanoyl phosphate. Propanoyl-CoA + Orthophosphate <=> Propanoyl phosphate + CoA (R00921, EC 2.3.1.222, 2.3.1.8). Catalysed by phosphate acetyltransferase: pta; phosphate propanoyltransferase: pduL (EH197_11700); putative phosphotransacetylase: pduL.
  L-Glutamate <=> L-Glutamine. L-Glutamine + H2O <=> L-Glutamate + Ammonia (R00256, EC 3.5.1.2, 6.3.5.5). Catalysed by carbamoyl-phosphate synthase large subunit: EH197_15275; carbamoyl-phosphate synthase small subunit: EH197_15270; phosphoribosylformylglycinamidine synthase subunit PurQ / glutaminase: purQ.
  L-Glutamate <=> D-Glutamate (R00260, EC 5.1.1.3). Catalysed by glutamate racemase: racE (EH197_14975).
  2-Oxoglutarate <=> L-Glutamate. 2 L-Glutamate + NADP+ <=> L-Glutamine + 2-Oxoglutarate + NADPH + H+ (R00114, EC 1.4.1.13). Catalysed by glutamate synthase (NADPH) large chain: EH197_19030; glutamate synthase (NADPH) small chain: gltA, EH197_19025.
  (4R)-4-Hydroxy-2-oxoglutarate <=> L-erythro-4-Hydroxyglutamate. D-Aspartate + (4R)-4-Hydroxy-2-oxoglutarate <=> Oxaloacetate + L-erythro-4-Hydroxyglutamate (R05053, EC 2.6.1.21). Catalysed by D-alanine transaminase: dat (EH197_11580).
  Pyridoxine <=> Pyridoxine phosphate. ATP + Pyridoxine <=> ADP + Pyridoxine phosphate (R01909, EC 2.7.1.35). Catalysed by pyridoxine kinase: thiD (EH197_06730), EH197_15510.
  Glycine <=> L-2-Amino-3-oxobutanoic acid. Acetyl-CoA + Glycine <=> CoA + L-2-Amino-3-oxobutanoic acid (R00371, EC 2.3.1.29). Catalysed by glycine C-acetyltransferase: EH197_08525.
  Glycine <=> L-Threonine. L-Threonine <=> Glycine + Acetaldehyde (R00751, EC 4.1.2.48). Catalysed by threonine aldolase: EH197_20670.
  Ammonia <=> Carbamoyl phosphate. ATP + Ammonia + HCO3- <=> ADP + Carbamoyl phosphate + H2O (R00150, EC 2.7.2.2). Catalysed by carbamate kinase: arcC (EH197_03740).
  L-Aspartate <=> D-Aspartate (R00491, EC 5.1.1.13). Catalysed by aspartate racemase: EH197_02490, EH197_16285.
  Acetaldehyde <=> Phosphonoacetaldehyde. Phosphonoacetaldehyde + H2O <=> Acetaldehyde + Orthophosphate (R00747, EC 3.11.1.1). Catalysed by phosphonoacetaldehyde hydrolase: EH197_23330.
  Pyruvate <=> Acetyl phosphate. Pyruvate + Orthophosphate + Oxygen <=> Acetyl phosphate + Hydrogen peroxide + CO2 (R00207, EC 1.2.3.3). Catalysed by pyruvate oxidase: spxB (EH197_00580).
  Acetyl phosphate <=> Acetate. Acetyl phosphate + H2O <=> Acetate + Orthophosphate (R00317, EC 3.6.1.7). Catalysed by acylphosphatase: EH197_11055.
  Pyruvate <=> Acetyl-CoA. Acetyl-CoA + Formate <=> CoA + Pyruvate (R00212, EC 2.3.1.54). Catalysed by formate C-acetyltransferase: pflB (EH197_09660), pflB (EH197_14385).
  Pyruvate <=> (S)-Lactate. (S)-Lactate + NAD+ <=> Pyruvate + NADH + H+ (R00703, EC 1.1.1.27). Catalysed by L-lactate dehydrogenase: EH197_08475, EH197_12200, EH197_12530, EH197_22305.
  Pyruvate <=> L-Cysteine. L-Cysteine + H2O <=> Hydrogen sulfide + Pyruvate + Ammonia (R00782, EC 4.4.1.13). Catalysed by cysteine-S-conjugate beta-lyase: EH197_07310, EH197_20740; cysteine-S-conjugate beta-lyase: EH197_02040, EH197_04040, EH197_09125, EH197_10120, EH197_23450.
  L-Cystine <=> Thiocysteine. L-Cystine + H2O <=> Pyruvate + Ammonia + Thiocysteine (R02408, EC 4.4.1.13). Catalysed by cysteine-S-conjugate beta-lyase: EH197_07310, EH197_20740; cysteine-S-conjugate beta-lyase: EH197_02040, EH197_04040, EH197_09125, EH197_10120, EH197_23450.
  L-Cysteate <=> Pyruvate. L-Cysteate + H2O <=> Pyruvate + HSO3- + Ammonia (R07634, EC 4.4.1.25). Catalysed by L-cysteate sulfo-lyase: EH197_11010.
  Pyruvate <=> D-Alanine. D-Alanine + 2-Oxoglutarate <=> Pyruvate + D-Glutamate (R01148, EC 2.6.1.21). Catalysed by D-alanine transaminase: dat.
  D-Alanine <=> D-Alanyl-D-alanine. ATP + 2 D-Alanine <=> ADP + Orthophosphate + D-Alanyl-D-alanine (R01150, EC 6.3.2.4). Catalysed by D-alanine-D-alanine ligase: EH197_08115.
  D-Alanine <=> O-D-Alanyl-poly(ribitol phosphate). ATP + D-Alanine + Poly(ribitol phosphate) <=> AMP + Diphosphate + O-D-Alanyl-poly(ribitol phosphate) (R02718, EC 6.1.1.13). Catalysed by D-alanine--poly(phosphoribitol) ligase subunit 1: dltA (EH197_20295); D-alanine--poly(phosphoribitol) ligase subunit 2: dltC (EH197_20285).
  Pyruvate <=> D-Alanine. D-Amino acid + Pyruvate <=> 2-Oxo acid + D-Alanine (R01344, EC 2.6.1.21). Catalysed by D-alanine transaminase: dat.
  Pyruvate <=> Mercaptopyruvate. Mercaptopyruvate + Thioredoxin <=> Hydrogen sulfide + Pyruvate + Thioredoxin disulfide (R03105, EC 2.8.1.2). Catalysed by thiosulfate/3-mercaptopyruvate sulfurtransferase: EH197_08650, EH197_22565.
  L-Cysteine <=> D-Cysteine (R00903, EC 5.1.1.10). Catalysed by amino-acid racemase: EH197_09350.
  3-Sulfino-L-alanine <=> Sulfur dioxide. 3-Sulfino-L-alanine <=> L-Alanine + Sulfur dioxide (R00863, EC 4.1.1.12). Catalysed by aspartate 4-decarboxylase: aspD (EH197_06745), EH197_21350.
  L-Cysteine + [Enzyme]-cysteine <=> [Enzyme]-S-sulfanylcysteine. [Enzyme]-cysteine + L-Cysteine <=> [Enzyme]-S-sulfanylcysteine + L-Alanine (R07460, EC 2.8.1.7). Catalysed by cysteine desulfurase: EH197_10345, EH197_11370.
  3-Sulfino-L-alanine <=> Hypotaurine. 3-Sulfino-L-alanine <=> Hypotaurine + CO2 (R02466, EC 4.1.1.15). Catalysed by glutamate decarboxylase: EH197_04065, EH197_09650, EH197_22695.
  Taurine <=> L-Cysteate. L-Cysteate <=> Taurine + CO2 (R01682, EC 4.1.1.15). Catalysed by glutamate decarboxylase: EH197_04065, EH197_09650, EH197_22695.
  Phosphoenolpyruvate <=> Pyruvate. Nucleoside triphosphate + Pyruvate <=> NDP + Phosphoenolpyruvate (R02320, EC 2.7.1.40). Catalysed by pyruvate kinase: pyk.
  L-Threonine <=> L-Threonine O-3-phosphate. L-Threonine + ATP <=> L-Threonine O-3-phosphate + ADP (R06531, EC 2.7.1.177). Catalysed by L-threonine kinase: EH197_13935.
  L-Threonine O-3-phosphate <=> D-1-Aminopropan-2-ol O-phosphate. L-Threonine O-3-phosphate <=> D-1-Aminopropan-2-ol O-phosphate + CO2 (R06530, EC 4.1.1.81). Catalysed by threonine-phosphate decarboxylase: EH197_13930.
  Glyoxylate <=> Glycolate. Glycolate + NAD+ <=> Glyoxylate + NADH + H+ (R00717, EC 1.1.1.29). Catalysed by glycerate dehydrogenase: EH197_11805.
  2-Oxoglutarate <=> Succinyl-CoA. 2-Oxoglutarate + CoA + NAD+ <=> Succinyl-CoA + CO2 + NADH + H+ (R08549, EC 1.2.1.105). Catalysed by dihydrolipoyl dehydrogenase: lpdA.
  D-Glutamate <=> D-Glutamine. D-Glutamine + H2O <=> D-Glutamate + Ammonia (R01579, EC 3.5.1.2). Catalysed by phosphoribosylformylglycinamidine synthase subunit PurQ / glutaminase: purQ.
  L-Glutamine <=> D-Glutamine (R00579, EC 5.1.1.10). Catalysed by amino-acid racemase: EH197_09350.
  (S)-Malate <=> (S)-Lactate. (S)-Malate <=> (S)-Lactate + CO2 (R11074, EC 4.1.1.101). Catalysed by malolactic enzyme: EH197_02060.
  2-Hydroxy-6-oxoocta-2,4,7-trienoate <=> 3-Vinylcatechol. 3-Vinylcatechol + Oxygen <=> 2-Hydroxy-6-oxoocta-2,4,7-trienoate (R05404, EC 1.13.11.2). Catalysed by catechol 2,3-dioxygenase: EH197_19555, EH197_22985.
  D-Phenylalanine <=> Phenylpyruvate. D-Phenylalanine + 2-Oxoglutarate <=> Phenylpyruvate + D-Glutamate (R01582, EC 2.6.1.21). Catalysed by D-alanine transaminase: dat.
  2-Phenylacetamide <=> Phenylacetic acid. 2-Phenylacetamide + H2O <=> Phenylacetic acid + Ammonia (R02540, EC 3.5.1.4). Catalysed by amidase: EH197_13010.
  Mandelonitrile <=> Prunasin. Prunasin + H2O <=> Mandelonitrile + D-Glucose (R02558, EC 3.2.1.21). Catalysed by beta-glucosidase: EH197_09420.
  Prunasin <=> Amygdalin. Prunasin + D-Glucose <=> Amygdalin + H2O (R02985, EC 3.2.1.21). Catalysed by beta-glucosidase: EH197_09420.
  Isoquercitrin <=> Rutin. Rutin + H2O <=> Isoquercitrin + beta-L-Rhamnose (R13063, EC 3.2.1.40). Catalysed by alpha-L-rhamnosidase: EH197_06455.
  Quercetin <=> Isoquercitrin. Isoquercitrin + H2O <=> Quercetin + beta-D-Glucose (R13065, EC 3.2.1.21). Catalysed by beta-glucosidase: EH197_09420.
  D-Ribulose 5-phosphate <=> D-Ribitol 5-phosphate. D-Ribitol 5-phosphate + NADP+ <=> D-Ribulose 5-phosphate + NADPH + H+ (R01525, EC 1.1.1.405). Catalysed by ribitol-5-phosphate 2-dehydrogenase (NADP+): EH197_09215.
  GTP <=> Guanosine 3'-diphosphate 5'-triphosphate. ATP + GTP <=> AMP + Guanosine 3'-diphosphate 5'-triphosphate (R00429, EC 2.7.6.5). Catalysed by GTP diphosphokinase / guanosine-3',5'-bis(diphosphate) 3'-diphosphatase: EH197_21825; GTP pyrophosphokinase: EH197_08500, EH197_11910.
  Guanosine 3',5'-bis(diphosphate) <=> GDP. Guanosine 3',5'-bis(diphosphate) + H2O <=> GDP + Diphosphate (R00336, EC 3.1.7.2). Catalysed by GTP diphosphokinase / guanosine-3',5'-bis(diphosphate) 3'-diphosphatase: EH197_21825.
  GDP <=> GTP. GTP + Pyruvate <=> GDP + Phosphoenolpyruvate (R00430, EC 2.7.1.40). Catalysed by pyruvate kinase: pyk.
  Guanine <=> GMP. GMP + Diphosphate <=> Guanine + 5-Phospho-alpha-D-ribose 1-diphosphate (R01229, EC 2.4.2.22, 2.4.2.8). Catalysed by hypoxanthine phosphoribosyltransferase: hpt (EH197_22265); xanthine phosphoribosyltransferase: EH197_15945.
  Xanthine <=> Xanthosine 5'-phosphate. Xanthosine 5'-phosphate + Diphosphate <=> Xanthine + 5-Phospho-alpha-D-ribose 1-diphosphate (R02142, EC 2.4.2.22, 2.4.2.8). Catalysed by hypoxanthine phosphoribosyltransferase: hpt; xanthine phosphoribosyltransferase: EH197_15945.
  Xanthosine 5'-phosphate <=> Xanthosine. Xanthosine 5'-phosphate + H2O <=> Xanthosine + Orthophosphate (R02719, EC 3.1.3.5). Catalysed by 5'-nucleotidase: EH197_09510.
  Xanthosine <=> Xanthine. Xanthosine + Orthophosphate <=> Xanthine + alpha-D-Ribose 1-phosphate (R02297, EC 2.4.2.1). Catalysed by purine-nucleoside phosphorylase: EH197_22825; purine-nucleoside phosphorylase: deoD; purine/pyrimidine-nucleoside phosphorylase: EH197_05835.
  Deoxyguanosine <=> dGMP. dGMP + H2O <=> Deoxyguanosine + Orthophosphate (R01968, EC 3.1.3.5). Catalysed by 5'-nucleotidase: EH197_09510.
  Deoxyguanosine <=> Guanine. Deoxyguanosine + Orthophosphate <=> Guanine + 2-Deoxy-D-ribose 1-phosphate (R01969, EC 2.4.2.1). Catalysed by purine-nucleoside phosphorylase: EH197_22825; purine-nucleoside phosphorylase: deoD.
  GTP <=> dGTP. GTP + Formate <=> dGTP + CO2 + H2O (R11633, EC 1.1.98.6). Catalysed by ribonucleoside-triphosphate reductase (formate): EH197_20315.
  Dihydrofolate <=> Folate. Dihydrofolate + NAD+ <=> Folate + NADH + H+ (R02235, EC 1.5.1.3). Catalysed by dihydrofolate reductase: EH197_14270.
  Folate <=> Tetrahydrofolate. Tetrahydrofolate + 2 NAD+ <=> Folate + 2 NADH + 2 H+ (R00937, EC 1.5.1.3). Catalysed by dihydrofolate reductase: EH197_14270.
  Folinic acid <=> 5,10-Methenyltetrahydrofolate. ATP + Folinic acid + H+ <=> ADP + Orthophosphate + 5,10-Methenyltetrahydrofolate (R02301, EC 6.3.3.2). Catalysed by 5-formyltetrahydrofolate cyclo-ligase: EH197_18435.
  Tetrahydrofolate <=> 10-Formyltetrahydrofolate. L-Methionyl-tRNA + 10-Formyltetrahydrofolate <=> Tetrahydrofolate + N-Formylmethionyl-tRNA (R03940, EC 2.1.2.9). Catalysed by methionyl-tRNA formyltransferase: EH197_22380.
  Tetrahydrofolate <=> 5,10-Methenyltetrahydrofolate. 5'-Phosphoribosylglycinamide + 5,10-Methenyltetrahydrofolate + H2O <=> 5'-Phosphoribosyl-N-formylglycinamide + Tetrahydrofolate (R04326, EC 2.1.2.2). Catalysed by phosphoribosylglycinamide formyltransferase 1: purN.
  Folate <=> Tetrahydrofolate. Tetrahydrofolate + 2 NADP+ <=> Folate + 2 NADPH + 2 H+ (R00940, EC 1.5.1.3). Catalysed by dihydrofolate reductase: EH197_14270.
  Dihydrofolate <=> Folate. Dihydrofolate + NADP+ <=> Folate + NADPH + H+ (R02236, EC 1.5.1.3). Catalysed by dihydrofolate reductase: EH197_14270.
  L-Methionine <=> Methanethiol. O-Acetyl-L-homoserine + Methanethiol <=> L-Methionine + Acetate (R00651, EC 2.5.1.49). Catalysed by O-acetylhomoserine (thiol)-lyase: EH197_10865.
  Thiosulfate <=> Sulfite. Thiosulfate + Cyanide ion <=> Sulfite + Thiocyanate (R01931, EC 2.8.1.1). Catalysed by thiosulfate/3-mercaptopyruvate sulfurtransferase: EH197_08650, EH197_22565.
  Adenosine <=> Adenine. Adenosine + Orthophosphate <=> Adenine + alpha-D-Ribose 1-phosphate (R01561, EC 2.4.2.1). Catalysed by purine-nucleoside phosphorylase: EH197_22825; purine-nucleoside phosphorylase: deoD; purine/pyrimidine-nucleoside phosphorylase: EH197_05835.
  AMP <=> Adenine. AMP + Diphosphate <=> Adenine + 5-Phospho-alpha-D-ribose 1-diphosphate (R00190, EC 2.4.2.7). Catalysed by adenine phosphoribosyltransferase: EH197_15070.
  3',5'-Cyclic AMP <=> AMP. 3',5'-Cyclic AMP + H2O <=> AMP (R00191, EC 3.1.4.53). Catalysed by 3',5'-cyclic-AMP phosphodiesterase: EH197_11135.
  dATP <=> dADP. dATP + Pyruvate <=> dADP + Phosphoenolpyruvate (R01138, EC 2.7.1.40). Catalysed by pyruvate kinase: pyk.
  dADP <=> dAMP. ATP + dAMP <=> ADP + dADP (R01547, EC 2.7.4.3). Catalysed by adenylate kinase: EH197_07920.
  dAMP <=> Deoxyadenosine. dAMP + H2O <=> Deoxyadenosine + Orthophosphate (R02088, EC 3.1.3.5). Catalysed by 5'-nucleotidase: EH197_09510.
  Deoxyadenosine <=> Adenine. Deoxyadenosine + Orthophosphate <=> Adenine + 2-Deoxy-D-ribose 1-phosphate (R02557, EC 2.4.2.1). Catalysed by purine-nucleoside phosphorylase: EH197_22825; purine-nucleoside phosphorylase: deoD.
  ATP <=> dATP. ATP + Formate <=> dATP + CO2 + H2O (R11634, EC 1.1.98.6). Catalysed by ribonucleoside-triphosphate reductase (formate): EH197_20315.
  L-Methionine <=> L-Methionine S-oxide. L-Methionine + Thioredoxin disulfide + H2O <=> L-Methionine S-oxide + Thioredoxin (R02025, EC 1.8.4.14). Catalysed by L-methionine (R)-S-oxide reductase: EH197_17195.
  Cob(I)yrinate a,c diamide <=> Adenosyl cobyrinate a,c diamide. Cob(I)yrinate a,c diamide + ATP <=> Adenosyl cobyrinate a,c diamide + Triphosphate (R05220, EC 2.5.1.17). Catalysed by cob(I)alamin adenosyltransferase: EH197_05035, EH197_14030, EH197_15305.
  1-(5'-Phosphoribosyl)-5-amino-4-imidazolecarboxamide <=> 5-Amino-4-imidazolecarboxyamide. 1-(5'-Phosphoribosyl)-5-amino-4-imidazolecarboxamide + Diphosphate <=> 5-Amino-4-imidazolecarboxyamide + 5-Phospho-alpha-D-ribose 1-diphosphate (R04378, EC 2.4.2.7). Catalysed by adenine phosphoribosyltransferase: EH197_15070.
  Hypoxanthine <=> Adenine. Adenine + H2O <=> Hypoxanthine + Ammonia (R01244, EC 3.5.4.2). Catalysed by adenine deaminase: ade (EH197_04080).
  Hypoxanthine <=> Deoxyinosine. Deoxyinosine + Orthophosphate <=> Hypoxanthine + 2-Deoxy-D-ribose 1-phosphate (R02748, EC 2.4.2.1). Catalysed by purine-nucleoside phosphorylase: EH197_22825; purine-nucleoside phosphorylase: deoD.
  IMP <=> Hypoxanthine. IMP + Diphosphate <=> Hypoxanthine + 5-Phospho-alpha-D-ribose 1-diphosphate (R01132, EC 2.4.2.8). Catalysed by hypoxanthine phosphoribosyltransferase: hpt.
  IMP <=> GMP. IMP + Ammonia + NADP+ <=> GMP + NADPH + H+ (R01134, EC 1.7.1.7). Catalysed by GMP reductase: guaC (EH197_15865).
  Dimethylallyl diphosphate <=> tRNA containing 6-isopentenyladenosine. Dimethylallyl diphosphate + tRNA adenine <=> Diphosphate + tRNA containing 6-isopentenyladenosine (R01122, EC 2.5.1.75). Catalysed by tRNA dimethylallyltransferase: miaA (EH197_12920).
  2-Oxobutanoate <=> Propanoyl-CoA. 2-Oxobutanoate + CoA <=> Propanoyl-CoA + Formate (R06987, EC 2.3.1.54). Catalysed by formate C-acetyltransferase: pflB.
  alpha-D-Glucose <=> D-Fructose (R00878, EC 5.3.1.5). Catalysed by xylose isomerase: EH197_04845.
  D-Fructose <=> D-Fructose 6-phosphate. ATP + D-Fructose <=> ADP + D-Fructose 6-phosphate (R00760, EC 2.7.1.4). Catalysed by fructokinase: EH197_03135, EH197_08870, EH197_09445, EH197_13610, EH197_19955, EH197_20040.
  D-Fructose 1-phosphate <=> Glycerone phosphate. D-Fructose 1-phosphate <=> Glycerone phosphate + D-Glyceraldehyde (R02568, EC 4.1.2.13). Catalysed by fructose-bisphosphate aldolase, class II: EH197_02665, EH197_05405, EH197_06300, EH197_12635, EH197_12680, EH197_13540, EH197_13730, EH197_19425, EH197_20190, EH197_20880, EH197_22625, EH197_22630; fructose-bisphosphate aldolase, class I: EH197_03450.
  D-Fructose 1-phosphate <=> D-Fructose 1,6-bisphosphate. ATP + D-Fructose 1-phosphate <=> ADP + D-Fructose 1,6-bisphosphate (R13203, EC 2.7.1.56). Catalysed by 1-phosphofructokinase: EH197_13335, pfkB (EH197_16170).
  D-Mannose <=> D-Mannose 6-phosphate. Protein N(pi)-phospho-L-histidine + D-Mannose <=> Protein histidine + D-Mannose 6-phosphate (R02630, EC 2.7.1.191). Catalysed by mannose PTS system EIIA component: EH197_00575, EH197_02565, EH197_03165, EH197_04890, EH197_09220, EH197_10260, EH197_12645, EH197_12810, EH197_13450, EH197_13635, EH197_20175, EH197_20910, EH197_23475; mannose PTS system EIIAB component: EH197_05950, EH197_13630, EH197_19875, EH197_19880, EH197_23470; mannose PTS system EIIC component: EH197_00330, EH197_05955, EH197_08850, EH197_09230, EH197_10250, EH197_12655, EH197_13620, EH197_19870, EH197_20780, EH197_20900, EH197_23465; mannose PTS system EIID component: EH197_08855, EH197_09235, EH197_10255, EH197_12660, EH197_13625, EH197_19865, EH197_20180, EH197_20895, EH197_23460.
  D-Fructose <=> D-Fructose 1-phosphate. Protein N(pi)-phospho-L-histidine + D-Fructose <=> Protein histidine + D-Fructose 1-phosphate (R03232, EC 2.7.1.202). Catalysed by fructose PTS system EIIA component: EH197_05165, EH197_06295, EH197_11500, EH197_19435, EH197_22645, EH197_23395, EH197_23995; fructose PTS system EIIB component: EH197_04605, EH197_06305, EH197_22640, EH197_23400; fructose PTS system EIIBC or EIIC component: EH197_04610, EH197_06310, EH197_09600, EH197_16175, EH197_19430, EH197_22635, EH197_23390, EH197_24000.
  alpha-D-Glucose <=> beta-D-Glucose (R01602, EC 5.1.3.3). Catalysed by aldose 1-epimerase: EH197_06320, EH197_06990.
  beta-D-Glucose <=> beta-D-Glucose 6-phosphate. ATP + beta-D-Glucose <=> ADP + beta-D-Glucose 6-phosphate (R01600, EC 2.7.1.2). Catalysed by glucokinase: EH197_02920, EH197_06550, EH197_18420, EH197_20090.
  alpha-D-Glucose 6-phosphate <=> alpha-D-Glucose. Protein N(pi)-phospho-L-histidine + D-Glucose <=> Protein histidine + alpha-D-Glucose 6-phosphate (R02738, EC 2.7.1.199). Catalysed by sugar PTS system EIIA component: EH197_04860, EH197_05860, EH197_13605, EH197_13785, EH197_21395, EH197_23100; glucose PTS system EIICB or EIICBA component: EH197_21400; maltose/glucose PTS system EIICB component: EH197_13760; glucose PTS system EIICBA or EIICB component: EH197_04775.
  CTP <=> CMP. CTP + H2O <=> CMP + Diphosphate (R00515, EC 3.6.1.-). Catalysed by nucleoside triphosphate pyrophosphatase: maf (EH197_22485).
  CMP <=> Cytidine. CMP + H2O <=> Cytidine + Orthophosphate (R00511, EC 3.1.3.5). Catalysed by 5'-nucleotidase: EH197_09510.
  Cytidine <=> Uridine. Cytidine + H2O <=> Uridine + Ammonia (R01878, EC 3.5.4.5). Catalysed by cytidine deaminase: EH197_22855.
  Uridine <=> Uracil. Uridine + H2O <=> Uracil + D-Ribose (R01080, EC 3.2.2.8). Catalysed by ribosylpyrimidine nucleosidase: EH197_07985.
  Uracil <=> Pseudouridine 5'-phosphate. Uracil + D-Ribose 5-phosphate <=> Pseudouridine 5'-phosphate + H2O (R01055, EC 4.2.1.70). Catalysed by pseudouridylate synthase: EH197_23080.
  Cytidine <=> Cytosine. Cytidine + H2O <=> Cytosine + D-Ribose (R02137, EC 3.2.2.8). Catalysed by ribosylpyrimidine nucleosidase: EH197_07985.
  Cytidine <=> Cytosine. Cytidine + Orthophosphate <=> Cytosine + alpha-D-Ribose 1-phosphate (R02296, EC 2.4.2.2). Catalysed by pyrimidine-nucleoside phosphorylase: EH197_22865; purine/pyrimidine-nucleoside phosphorylase: EH197_05835.
  CMP <=> Cytidine. ATP + Cytidine <=> ADP + CMP (R00513, EC 2.7.1.48). Catalysed by uridine kinase: EH197_07770.
  CMP <=> Cytidine. UTP + Cytidine <=> UDP + CMP (R00516). Catalysed by uridine kinase: EH197_07770.
  CMP <=> Cytidine. GTP + Cytidine <=> GDP + CMP (R00517, EC 2.7.1.48). Catalysed by uridine kinase: EH197_07770.
  CMP <=> Cytidine. dATP + Cytidine <=> dADP + CMP (R01548). Catalysed by uridine kinase: EH197_07770.
  CMP <=> Cytidine. dGTP + Cytidine <=> dGDP + CMP (R02091). Catalysed by uridine kinase: EH197_07770.
  CMP <=> Cytidine. dCTP + Cytidine <=> dCDP + CMP (R02371). Catalysed by uridine kinase: EH197_07770.
  CMP <=> Cytidine. dUTP + Cytidine <=> dUDP + CMP (R02372). Catalysed by uridine kinase: EH197_07770.
  CDP <=> CMP. ATP + CMP <=> ADP + CDP (R00512, EC 2.7.4.25). Catalysed by CMP/dCMP kinase: EH197_14195.
  dCTP <=> dUTP. dCTP + H2O <=> dUTP + Ammonia (R02325, EC 3.5.4.13). Catalysed by dCTP deaminase: dcd (EH197_17880).
  dUDP <=> dUMP. ATP + dUMP <=> ADP + dUDP (R02098, EC 2.7.4.9). Catalysed by dTMP kinase: EH197_20460.
  dUMP <=> dCMP. dCMP + H2O <=> dUMP + Ammonia (R01663, EC 3.5.4.12). Catalysed by dCMP deaminase: EH197_15720.
  dUTP <=> UTP. UTP + Formate <=> dUTP + CO2 + H2O (R11635, EC 1.1.98.6). Catalysed by ribonucleoside-triphosphate reductase (formate): EH197_20315.
  CTP <=> dCTP. CTP + Formate <=> dCTP + CO2 + H2O (R11636, EC 1.1.98.6). Catalysed by ribonucleoside-triphosphate reductase (formate): EH197_20315.
